SRR9222181.asm1 (Gibbons-Lab/2021_microbiome_course_data): Amino acid metabolism: Valine, Leucine and Isoleucine biosynthesis
Organism: an organism or community that the file does not name
3 reactions and 3 genes.
The model file names no subsystems; reactions are grouped by the subsystem or pathway that their identifiers have in BiGG, VMH, KEGG or MetaCyc, so a group may be only a fragment of its pathway.

reaction | equation | compartment | EC | gene rule | PMID
Acetolactate synthase (step 2) | 2-(alpha-Hydroxyethyl)thiamine diphosphate + Pyruvate -> (S)-2-Acetolactate + Thiamine diphosphate | cytosol | - | k141_653_42 or k141_653_43 | -
Ketol-acid reductoisomerase | (S)-2-Aceto-2-hydroxybutanoate -> (R)-3-Hydroxy-3-methyl-2-oxopentanoate | cytosol | - | k141_653_44 | -
Ketol-acid reductoisomerase, (R)-2,3-Dihydroxy-3-methylpentanoate forming | (R)-3-Hydroxy-3-methyl-2-oxopentanoate + H+ + NADPH -> (R)-2,3-Dihydroxy-3-methylpentanoate + NADP+ | cytosol | - | k141_653_44 | -